SRR9205580.asm1 (Gibbons-Lab/2021_microbiome_course_data): Central Metabolism
Organism: an organism or community that the file does not name
5 reactions and 8 genes.
The model file names no subsystems; reactions are grouped by the subsystem or pathway that their identifiers have in BiGG, VMH, KEGG or MetaCyc, so a group may be only a fragment of its pathway.

1. 1,3-propanediol dehydrogenase (13PPDH), EC 1.1.1.202
   3-Hydroxypropanal + H+ + NADH <-> 1,3-Propanediol + NAD+  (cytosol)
   Genes: k141_46_239
   Rhea 23188, 23189; KEGG R03119; MetaNetX MNXR94691

2. Isobutyryl-CoA mutase (IBTMr), EC 5.4.99.13
   Butanoyl-CoA <-> Isobutyryl-CoA  (cytosol)
   Genes: k141_46_172
   Rhea 13141, 13142; KEGG R01181; MetaNetX MNXR100777

3. 3-oxoacid CoA-transferase (Succinyl-CoA: acetoacetate) (OCOAT1), EC 2.8.3.5
   Acetoacetate + Succinyl-CoA <-> Acetoacetyl-CoA + Succinate  (cytosol)
   Genes: k141_27_27
   Rhea 25480, 25481; KEGG R00410; MetaNetX MNXR102148

4. Fumarate reductase / succinate dehydrogenase (irreversible) (periplasmic, membrane potential dissipating) (FRD2rpp)
   2 H+ [periplasm] + Menaquinone 8 [cytosol] + Succinate [cytosol] -> Fumarate [cytosol] + 2 H+ [cytosol] + Menaquinol 8 [cytosol]
   Genes: k141_23_41 or (k141_30_66 and k141_30_67 and k141_30_68)
   MetaNetX MNXR99638

5. Pyruvate,phosphate dikinase. (PPDK), EC 2.7.9.1
   ATP + Phosphate + Pyruvate -> AMP + H+ + Phosphoenolpyruvate + Diphosphate  (cytosol)
   Genes: k141_46_177
   Rhea 10756, 10757; KEGG R00206; MetaNetX MNXR103107